One subsystem of SYNPD (opencobra/COBRA.papers), a genome-scale metabolic model of Homo sapiens: 23 reactions and 18 genes.

reaction | equation | compartment | EC | gene rule | PMID
Arginase, Mitochondrial | H2O + L-Arginine → Urea + Ornithine | mitochondrion | 3.5.3.1 | ARG2 | 9144563
Ornithine Transaminase Reversible, Mitochondrial | 2-Oxoglutarate + Ornithine ⇌ L-Glutamate + L-Glutamate 5-Semialdehyde | mitochondrion | 2.6.1.13 | OAT | 9514741
L-Glutamate 5-Semialdehyde:NAD+ Oxidoreductase | H2O + NAD+ + L-Glutamate 5-Semialdehyde ⇌ 2 H+ + NADH + L-Glutamate | mitochondrion | 1.5.1.12 | ALDH4A1 | 1286669, 2211729
Glutamate 5-Kinase, Mitochondrial | L-Glutamate + ATP → ADP + L-Glutamate 5-Phosphate | mitochondrion | 2.7.2.11 | ALDH18A1 | 10037775
Glutamate-5-Semialdehyde Dehydrogenase, Mitochondrial | H+ + NADPH + L-Glutamate 5-Phosphate → NADP+ + Orthophosphate + L-Glutamate 5-Semialdehyde | mitochondrion | 1.2.1.41 | ALDH18A1 | 10037775
Urea Transport via Diffusion | Urea [cytosol] ⇌ Urea [mitochondrion] | several | - | AQP9 | 12096044, 16126913, 9733774
Glycine Amidinotransferase, Cytosolic | Glycine + L-Arginine ⇌ Ornithine + Guanidinoacetic Acid | cytosol | 2.1.4.1 | GATM | 8547310
Guanidinoacetate N-Methyltransferase, Cytosolic | S-Adenosyl-L-Methionine + Guanidinoacetic Acid ⇌ H+ + S-Adenosyl-L-Homocysteine + Creatine | cytosol | 2.1.1.2 | GAMT or GAMT | 2001229
ATP Creatine Kinase, Cytosolic | ATP + Creatine → H+ + ADP + Phosphocreatine | cytosol | 2.7.3.2 | CKB or CKM | 2883200, 3034271
Creatinine Synthase | Phosphocreatine → Orthophosphate + Creatinine | cytosol | - | - | -
Creatine Transport To/from Mitochondria via Diffusion | Creatine [cytosol] → Creatine [mitochondrion] | several | - | - | 14977199, 3896131
ATP Creatine Kinase | ATP + Creatine ⇌ H+ + ADP + Phosphocreatine | mitochondrion | 2.7.3.2 | CKMT1B or CKMT2 or CKMT1A | 1917943, 2914937
Phosphocreatine Transport To/from Mitochondria via Diffusion | Phosphocreatine [mitochondrion] → Phosphocreatine [cytosol] | several | - | - | 14977199, 3896131
Ornithine Decarboxylase | H+ + Ornithine → CO2 + Putrescine | cytosol | 4.1.1.17 | ODC1 | 2317811
Spermidine Synthase | S-Adenosylmethioninamine + Putrescine → H+ + 5-Methylthioadenosine + Spermidine | cytosol | 2.5.1.16 | SRM | 2069720, 8343131
Spermine Synthase | S-Adenosylmethioninamine + Spermidine → H+ + Spermine + 5-Methylthioadenosine | cytosol | 2.5.1.22 | SMS or SRM | 7546290
Sarcosine Dehydrogenase, Mitochondrial | FAD + Sarcosine + 5,6,7,8-Tetrahydrofolate → FADH2 + Glycine + 5,10-Methylenetetrahydrofolate | mitochondrion | 1.5.99.2 | SARDH | 10444331
L-Glutamine:Pyruvate Aminotransferase | Pyruvate + L-Glutamine → L-Alanine + 2-Oxoglutaramate | cytosol | 2.6.1.15 | - | 12850267, 1296212, 3003500, 4762917, 4797019, 4822504, 5059882
2-Oxoglutaramate Amidohydrolase | H2O + 2-Oxoglutaramate → Ammonium + 2-Oxoglutarate | cytosol | 3.5.1.3 | NIT2 | 3003502, 319948, 4436326, 5114531, 894284
L-Glutamine:Pyruvate Aminotransferase | Pyruvate + L-Glutamine → L-Alanine + 2-Oxoglutaramate | mitochondrion | 2.6.1.15 | - | 12850267, 1296212, 3003500, 4762917, 4797019, 4822504, 5059882
2-Oxoglutaramate Amidohydrolase | H2O + 2-Oxoglutaramate → 2-Oxoglutarate + Ammonium | mitochondrion | 3.5.1.3 | NIT2 | 3003502, 319948, 4436326, 5114531, 894284
Arginase | H2O + L-Arginine → Ornithine + Urea | cytosol | 3.5.3.1 | ARG1 or ARG2 | 1008818
L-Glutamate 5-Semialdehyde Dehydratase (Spontaneous) | L-Glutamate 5-Semialdehyde → H2O + H+ + 1-Pyrroline-5-Carboxylate | cytosol | 2.4.1.38 | - | 10037775

Genes: ARG2, CKMT1B, CKMT2, CKMT1A, CKB, CKM, ALDH18A1, GAMT, GATM, OAT, SARDH, SMS, SRM, AQP9, ALDH4A1, NIT2, ARG1, ODC1

Subsystem: Urea cycle